# Cardiolipin Biosynthesis CL(14:0/14:1(11Z)/16:0/18:1(9Z)) (SMP0007482, PW008340)

Organism: Saccharomyces cerevisiae
Category: Metabolite Pathway / Metabolic

## Description
The biosynthesis of cardiolipin (CL) begins in the endoplasmic reticulum. Glycerone phosphate interacts with an NADPH resulting in the release of NADP and glycerol 3-phosphate. Glycerol 3-phosphate reacts with glycerol-3-phosphate O-acyltransferase resulting in the release of 1-acyl-sn-glycerol 3-phosphate (lysophosphatidic acid or LysoPA). The resulting compound reacts with an acyl-CoA via lysophosphatidate acyltransferase, resulting in the release of a phosphatidic acid (PA or 1,2-diacyl-sn-glycerol 3-phosphate). Phosphatidic acid is transported to the mitochondrial outer membrane. Once in, it gets transported into the mitochondrial inner membrane. The phosphatidic acid reacts with cytidine triphosphate through a phosphatidate cytidyltransferase resulting in the release of a CDP-diacylglycerol (CDP-DG). The resulting compound reacts with a glycerol 3-phosphate through a CDP-diacylglycerol-glycerol-3-phosphate 3-phosphatidyltransferase resulting in the release of cytidine monophosphate and phosphatidylglycerophosphate (PGP). PGP reacts with phosphatidylglycerophosphatase GEP4 resulting in the release of phosphatidylglycerol (PG). PG reacts with a CDP-DG through a cardiolipin synthase resulting in the release of CL and cytidine monophosphate. Cardiolipin remodelling begins with the removal of an acyl chain to form 1-monolysocardiolipin (1-MLCL) via the lipase Cld1p. This is followed by the enzyme Taz1p transferring an acyl chain from a phospholipid (e.g. phosphatidylcholine) to reform cardiolipin.

## Steps
1. Hydrogen Ion + Glycerone phosphate + NADPH => NADP + Glycerol 3-phosphate
2. (2E)-Hexadecenoyl-CoA + Glycerol 3-phosphate => Coenzyme A + 1-palmitoylglycerol 3-phosphate; catalysed by Glycerol-3-phosphate O-acyltransferase (GPT2, SCT1)
3. Palmityl-CoA + 1-palmitoylglycerol 3-phosphate => Coenzyme A + PA(14:0/14:1(11Z)); catalysed by oleoyl-CoA: lysophosphatidate acyltransferase (LOA1, ALE1, TGL4, SLC1, TGL5)
4. Transport: PA(14:0/14:1(11Z)) [Mitochondrial Outer Membrane] => PA(14:0/14:1(11Z)) [Inner Membrane]; transporter: Ups1/Mdm35p heterodimer (UPS1, MDM35)
5. Transport: PA(14:0/14:1(11Z)) [Endoplasmic Reticulum] => PA(14:0/14:1(11Z)) [Mitochondrial Outer Membrane]; transporter: ERMES COMPLEX (MMM1, MDM12, MDM10, MDM34)
6. PA(14:0/14:1(11Z)) + Cytidine triphosphate + Hydrogen Ion => CDP-DG(14:0/14:1(11Z)) + Pyrophosphate; catalysed by Phosphatidate cytidylyltransferase (CDS1, TAM41); EC 2.7.7.41
7. CDP-DG(14:0/14:1(11Z)) + Glycerol 3-phosphate => Cytidine monophosphate + PGP(16:0/16:0) + Hydrogen Ion; catalysed by CDP-diacylglycerol--glycerol-3-phosphate 3-phosphatidyltransferase (PGS1); EC 2.7.8.5
8. Water + PGP(16:0/16:0) => PG(16:0/16:0) + Phosphate; catalysed by Phosphatidylglycerophosphatase GEP4, mitochondrial (GEP4); EC 3.1.3.27
9. PG(16:0/16:0) + CDP-DG(16:0/18:1(9Z)) => Cytidine monophosphate + Hydrogen Ion + CL(14:0/14:1(11Z)/16:0/18:1(9Z)); catalysed by Cardiolipin synthase (CMP-forming) (CRD1); EC 2.7.8.41
10. CL(14:0/14:1(11Z)/16:0/18:1(9Z)) => CL(14:0/14:1(11Z)/16:0/18:1(9Z)) (the change is not specified)
11. CL(14:0/14:1(11Z)/16:0/18:1(9Z)) => 1-MLCL(0:0/16:0/16:0/16:0); catalysed by lipase Cldp1 (CENPK1137D_3078)
12. 1-MLCL(0:0/16:0/16:0/16:0) => 2-MLCL(16:0/16:0/16:0/0:0)
13. 2-MLCL(16:0/16:0/16:0/0:0) => 2-MLCL(16:0/16:0/16:0/0:0) (the change is not specified)
14. 2-MLCL(16:0/16:0/16:0/0:0) => CL(14:0/14:1(11Z)/16:0/18:1(9Z)); catalysed by transacylase Taz1p (CENPK1137D_1833)

## Proteins
Glycerol-3-phosphate O-acyltransferase 2 (GPT2, P36148); Glycerol-3-phosphate O-acyltransferase 1 (SCT1, P32784); acyl-CoA:lyso-phospholipid acyltransferase (ALE1, Q08548); Probable 1-acyl-sn-glycerol-3-phosphate acyltransferase (SLC1, P33333); Lipase 4 (TGL4, P36165); Lysophosphatidic acid:oleoyl-CoA acyltransferase 1 (LOA1, Q06508); Lipase 5 (TGL5, Q12043); CDP-diacylglycerol--glycerol-3-phosphate 3-phosphatidyltransferase (PGS1, P25578); Phosphatidate cytidylyltransferase, mitochondrial (TAM41, P53230); Phosphatidylglycerophosphatase GEP4, mitochondrial (GEP4, P38812); Protein UPS1, mitochondrial (UPS1, Q05776); Mitochondrial distribution and morphology protein 34 (MDM34, P53083); Phosphatidate cytidylyltransferase (CDS1, P38221); Mitochondrial distribution and morphology protein 35 (MDM35, O60200); Maintenance of mitochondrial morphology protein 1 (MMM1, P41800); Mitochondrial distribution and morphology protein 10 (MDM10, P18409); Mitochondrial distribution and morphology protein 12 (MDM12, Q92328); Cardiolipin synthase (CMP-forming) (CRD1, Q07560); lipase Cldp1 (CENPK1137D_3078, N1P9W4); transacylase Taz1p (CENPK1137D_1833, N1NWI7)

## Metabolites
(2E)-Hexadecenoyl-CoA; 1-MLCL(0:0/16:0/16:0/16:0); 1-palmitoylglycerol 3-phosphate; 2-MLCL(16:0/16:0/16:0/0:0); CDP-DG(14:0/14:1(11Z)); CDP-DG(16:0/18:1(9Z)); CL(14:0/14:1(11Z)/16:0/18:1(9Z)); Coenzyme A; Cytidine monophosphate; Cytidine triphosphate; Glycerol 3-phosphate; Glycerone phosphate; Hydrogen Ion; NADP; NADPH; PA(14:0/14:1(11Z)); PG(16:0/16:0); PGP(16:0/16:0); Palmityl-CoA; Phosphate; Pyrophosphate; Water

## References
PMID 8196651, PMID 7961476, PMID 15210723, PMID 7476212, PMID 8789261, PMID 9169874, PMID 11544256, PMID 8196765, PMID 24374639, PMID 7608137, PMID 1332308, PMID 8972579, PMID 8203164